Retinol metabolism in Streptococcus suis S735
Subsystem of Path2Models BMID000000142805, a genome-scale metabolic model of Streptococcus suis S735. It holds 2 reactions and 1 gene.
The model assigns no subsystems; reactions are grouped by the KEGG pathway of their KEGG reaction, so a group may be only a fragment of its pathway. Arrows are two-way because the pipeline did not curate directions.

1. retinol:NAD+ oxidoreductase, EC 1.1.1.1, 1.1.1.105
   H(+) + NADH(2-) + retinal <-> all-trans-retinol + NAD(+)  (intracellular)
   Genes: YYK_01215
   KEGG R02124

2. retinol: NADP+ oxidoreductase, EC 1.1.1.-, 1.1.1.105, 1.1.1.300
   H(+) + retinal + NADPH <-> all-trans-retinol + NADP(+)  (intracellular)
   Genes: YYK_01215
   KEGG R08379